Escherichia coli str. K-12 substr. MG1655 (csbl/Jenior_RIPTiDe_2020): Exchange and demand reactions
Organism: Escherichia coli str. K-12 substr. MG1655
76 reactions.

Boundary reactions, cytosol, leaves the system: (2R,4S)-2-methyl-2,3,3,4-tetrahydroxytetrahydrofuran.
Boundary reactions, extracellular space, enters the system: L-alanine-D-glutamate-meso-2,6-diaminoheptanedioate; Adenosylcobalamin; 2-Oxoglutarate; AMP; L-Arginine; L-Asparagine; Biotin; Calcium; Chloride; Co2+; Core oligosaccharide lipid A; Cu+; L-Cysteine; Cytidine; DAMP; Ethanolamine; Fe2+; Fe-enterobactin; D-Glucose 6-phosphate; D-Glucosamine 6-phosphate; Reduced glutathione; Guanine; Hexadecanoate (n-C16:0); Hexadecenoate (n-C16:1); L-Histidine; Potassium; L-Leucine; Lipoate; L-Lysine; L-Malate; L-Methionine Sulfoxide; Magnesium; S-Methyl-L-methionine; Manganese; Molybdate; Nickel; NMN; Nitrite; O2; Octadecenoate (n-C18:1); L-Phenylalanine; (R)-Pantothenate; L-Proline; Putrescine; Pyridoxal; L-Serine; Shikimate; Sulfate; Spermidine; Thiamin; L-Threonine; Thymidine; L-Tryptophan; L-Tyrosine; UMP; Xanthosine; Zinc.
Boundary reactions, extracellular space, leaves the system: Acetate; D-Alanyl-D-alanine; Formate; Glycerol; Glycolate; Hypoxanthine; Succinate; Xanthine.
Boundary reactions, extracellular space, both ways: Adenine; L-Alanine; Citrate; CO2; Copper; Deoxyadenosine; H+; H2O; Ammonium; Pyruvate.